One subsystem of Path2Models BMID000000141248, a genome-scale metabolic model of Methanoregula boonei (strain 6A8): 3 reactions and 2 genes.
The model assigns no subsystems; reactions are grouped by the KEGG pathway of their KEGG reaction, so a group may be only a fragment of its pathway. Arrows are two-way because the pipeline did not curate directions.

reaction | equation | compartment | EC | gene rule | PMID
L-glutamate:NAD+ oxidoreductase (deaminating) | H2O + NAD(+) + L-glutamate ⇌ H(+) + NADH(2-) + NH4(+) + 2-oxoglutarate | intracellular | 1.4.1.2, 1.4.1.3, 1.4.1.4 | MBOO_RS00280 or MBOO_RS06260 | -
ATP:acetate phosphotransferase | acetyl phosphate(2-) + ADP ⇌ acetate + ATP | intracellular | 2.7.2.1, 2.7.2.15 | - | -
acetyl-CoA:phosphate acetyltransferase | CoA + acetyl phosphate(2-) ⇌ acetyl-CoA(4-) + phosphate | intracellular | 2.3.1.8 | - | -

Genes: MBOO_RS00280, MBOO_RS06260

Subsystem: Taurine and hypotaurine metabolism